Pathway: Metabolic pathways - Chlamydia abortus AB7 (part 3 of 3)
KEGG pathway cabo01100
Organism: Chlamydia abortus AB7 (Prokaryotes > Bacteria > Chlamydiota > Chlamydia)
Genes are placed on KEGG's reference pathway by orthology. The organism may not use every step.

Further reactions:
  L-Tyrosine <=> 3-(4-Hydroxyphenyl)pyruvate. L-Tyrosine + 2-Oxoglutarate <=> 3-(4-Hydroxyphenyl)pyruvate + L-Glutamate (R00734, EC 2.6.1.1). Catalysed by aspartate aminotransferase: AB7_0051.
  Dephospho-CoA <=> CoA. ATP + Dephospho-CoA <=> ADP + CoA (R00130, EC 2.7.1.24). Catalysed by dephospho-CoA kinase: AB7_1421.
  8-Amino-7-(carboxyamino)nonanoate <=> Dethiobiotin. 8-Amino-7-(carboxyamino)nonanoate + ATP <=> Dethiobiotin + ADP + Orthophosphate (R12934, EC 6.3.3.3). Catalysed by dethiobiotin synthetase: bioD.
  N-Acetyl-alpha-D-galactosamine 1-phosphate <=> UDP-N-acetyl-D-galactosamine. UTP + N-Acetyl-alpha-D-galactosamine 1-phosphate <=> Diphosphate + UDP-N-acetyl-D-galactosamine (R10183, EC 2.7.7.83). Catalysed by UDP-N-acetylglucosamine/UDP-N-acetylgalactosamine diphosphorylase: AB7_9701.
  L-Arginine <=> Agmatine. L-Arginine <=> Agmatine + CO2 (R00566, EC 4.1.1.19). Catalysed by arginine decarboxylase: AB7_7741.
  Sulfite <=> Hydrogen sulfide. Hydrogen sulfide + 3 NADP+ + 3 H2O <=> Sulfite + 3 NADPH + 3 H+ (R00858, EC 1.8.1.2). Catalysed by sulfite reductase (NADPH) flavoprotein alpha-component: AB7_2111.
  Dihydrolipoylprotein <=> Lipoylprotein. Dihydrolipoylprotein + NAD+ <=> Lipoylprotein + NADH + H+ (R03815, EC 1.8.1.4). Catalysed by dihydrolipoyl dehydrogenase: pdhD.
  Phenylpyruvate <=> L-Phenylalanine. L-Phenylalanine + 2-Oxoglutarate <=> Phenylpyruvate + L-Glutamate (R00694, EC 2.6.1.1). Catalysed by aspartate aminotransferase: AB7_0051.
  Starch <=> D-Glucose 1-phosphate. Starch + Orthophosphate <=> Amylose + D-Glucose 1-phosphate (R02111, EC 2.4.1.1). Catalysed by glycogen phosphorylase: glgP (AB7_5151); 4-alpha-glucanotransferase: malQ (AB7_4961).
  2-Oxoadipate <=> Glutaryl-CoA. 2-Oxoadipate + CoA + NAD+ <=> Glutaryl-CoA + CO2 + NADH + H+ (R01933, EC 1.2.1.-). Catalysed by dihydrolipoyl dehydrogenase: pdhD; 2-oxoglutarate dehydrogenase E2 component (dihydrolipoamide succinyltransferase): AB7_2411, sucB.
  Malonyl-[acyl-carrier protein] + Hexadecanoyl-[acp] <=> 3-Oxostearoyl-[acp]. Hexadecanoyl-[acp] + Malonyl-[acyl-carrier protein] <=> 3-Oxostearoyl-[acp] + Acyl-carrier protein + CO2 (R07762, EC 2.3.1.179). Catalysed by 3-oxoacyl-[acyl-carrier-protein] synthase II: fabF.
  3-Oxostearoyl-[acp] <=> (3R)-3-Hydroxyoctadecanoyl-[acyl-carrier protein]. 3-Oxostearoyl-[acp] + NADPH + H+ <=> (3R)-3-Hydroxyoctadecanoyl-[acyl-carrier protein] + NADP+ (R07763, EC 1.1.1.100). Catalysed by 3-oxoacyl-[acyl-carrier protein] reductase: fabG, AB7_7611.
  (3R)-3-Hydroxyoctadecanoyl-[acyl-carrier protein] <=> (2E)-Octadecenoyl-[acp]. (3R)-3-Hydroxyoctadecanoyl-[acyl-carrier protein] <=> (2E)-Octadecenoyl-[acp] + H2O (R07764, EC 2.3.1.-, 4.2.1.-). Catalysed by 3-hydroxyacyl-[acyl-carrier-protein] dehydratase: fabZ.
  (2E)-Octadecenoyl-[acp] <=> Octadecanoyl-[acyl-carrier protein]. (2E)-Octadecenoyl-[acp] + NADH + H+ <=> Octadecanoyl-[acyl-carrier protein] + NAD+ (R07765, EC 1.3.1.9). Catalysed by enoyl-[acyl-carrier protein] reductase I: AB7_4201.
  Octanoic acid <=> [Lipoyl-carrier protein E2]-N6-octanoyl-L-lysine. ATP + Octanoic acid + Lipoyl-carrier protein E2 <=> [Lipoyl-carrier protein E2]-N6-octanoyl-L-lysine + AMP + Diphosphate (R12429, EC 6.3.1.20). Catalysed by lipoate---protein ligase: AB7_1341, AB7_3861.
  CoA <=> Acyl-carrier protein. CoA + Apo-[acyl-carrier protein] <=> Adenosine 3',5'-bisphosphate + Acyl-carrier protein (R01625, EC 2.7.8.7). Catalysed by holo-[acyl-carrier protein] synthase: acpS (AB7_5091).
  (4R)-4-Hydroxy-2-oxoglutarate <=> L-erythro-4-Hydroxyglutamate. L-erythro-4-Hydroxyglutamate + 2-Oxoglutarate <=> (4R)-4-Hydroxy-2-oxoglutarate + L-Glutamate (R05052, EC 2.6.1.1). Catalysed by aspartate aminotransferase: AB7_0051.
  alpha-D-Ribose 1,2-cyclic phosphate 5-phosphate <=> D-Ribose 1,5-bisphosphate. alpha-D-Ribose 1,2-cyclic phosphate 5-phosphate + H2O <=> D-Ribose 1,5-bisphosphate (R10205, EC 3.1.4.55). Catalysed by phosphoribosyl 1,2-cyclic phosphate phosphodiesterase: AB7_2871.
  Pyruvate <=> Acetyl-CoA. Pyruvate + CoA + NAD+ <=> Acetyl-CoA + CO2 + NADH + H+ (R00209, EC 1.2.1.104). Catalysed by pyruvate dehydrogenase E1 component subunit alpha: pdhA (AB7_5181); pyruvate dehydrogenase E1 component subunit beta: pdhB (AB7_5171); dihydrolipoyl dehydrogenase: pdhD; pyruvate dehydrogenase E2 component (dihydrolipoyllysine-residue acetyltransferase): pdhC (AB7_5161).
  L-Cysteate <=> 3-Sulfopyruvate. L-Cysteate + 2-Oxoglutarate <=> 3-Sulfopyruvate + L-Glutamate (R02433, EC 2.6.1.1). Catalysed by aspartate aminotransferase: AB7_0051.
  D-Alanine <=> D-Alanyl-D-alanine. ATP + 2 D-Alanine <=> ADP + Orthophosphate + D-Alanyl-D-alanine (R01150, EC 6.3.2.4). Catalysed by D-alanine-D-alanine ligase: AB7_9131.
  3-Sulfinylpyruvate <=> 3-Sulfino-L-alanine. 3-Sulfino-L-alanine + 2-Oxoglutarate <=> 3-Sulfinylpyruvate + L-Glutamate (R02619, EC 2.6.1.1). Catalysed by aspartate aminotransferase: AB7_0051.
  L-Cysteine + [Enzyme]-cysteine <=> [Enzyme]-S-sulfanylcysteine. [Enzyme]-cysteine + L-Cysteine <=> [Enzyme]-S-sulfanylcysteine + L-Alanine (R07460, EC 2.8.1.7). Catalysed by cysteine desulfurase: AB7_4351, AB7_9641.
  Mercaptopyruvate <=> L-Cysteine. L-Cysteine + 2-Oxoglutarate <=> Mercaptopyruvate + Glutamate (R00896, EC 2.6.1.1). Catalysed by aspartate aminotransferase: AB7_0051.
  Phosphoenolpyruvate <=> Pyruvate. Nucleoside triphosphate + Pyruvate <=> NDP + Phosphoenolpyruvate (R02320, EC 2.7.1.40). Catalysed by pyruvate kinase: pyk.
  2-Oxoglutarate <=> Succinyl-CoA. 2-Oxoglutarate + CoA + NAD+ <=> Succinyl-CoA + CO2 + NADH + H+ (R08549, EC 1.2.1.105). Catalysed by 2-oxoglutarate dehydrogenase E1 component: sucA; dihydrolipoyl dehydrogenase: pdhD; 2-oxoglutarate dehydrogenase E2 component (dihydrolipoamide succinyltransferase): AB7_2411, sucB.
  Itaconate <=> Itaconyl-CoA. ATP + Itaconate + CoA <=> ADP + Orthophosphate + Itaconyl-CoA (R02404, EC 6.2.1.5). Catalysed by succinyl-CoA synthetase alpha subunit: sucD; succinyl-CoA synthetase beta subunit: sucC.
  D-Fructose 6-phosphate <=> D-Fructose 1,6-bisphosphate. Diphosphate + D-Fructose 6-phosphate <=> Orthophosphate + D-Fructose 1,6-bisphosphate (R00764, EC 2.7.1.90). Catalysed by diphosphate-dependent phosphofructokinase: AB7_6491.
  GDP <=> GTP. GTP + Pyruvate <=> GDP + Phosphoenolpyruvate (R00430, EC 2.7.1.40). Catalysed by pyruvate kinase: pyk.
  Xanthosine 5'-phosphate <=> Xanthosine. Xanthosine 5'-phosphate + H2O <=> Xanthosine + Orthophosphate (R02719, EC 3.1.3.5). Catalysed by 5'/3'-nucleotidase: AB7_5661.
  dGTP <=> dGMP. dGTP + H2O <=> dGMP + Diphosphate (R01855, EC 3.6.1.-). Catalysed by XTP/dITP diphosphohydrolase: AB7_10481.
  Deoxyguanosine <=> dGMP. dGMP + H2O <=> Deoxyguanosine + Orthophosphate (R01968, EC 3.1.3.5). Catalysed by 5'/3'-nucleotidase: AB7_5661.
  Dihydrofolate <=> Folate. Dihydrofolate + NAD+ <=> Folate + NADH + H+ (R02235, EC 1.5.1.3). Catalysed by dihydrofolate reductase: folA.
  Folate <=> Tetrahydrofolate. Tetrahydrofolate + 2 NAD+ <=> Folate + 2 NADH + 2 H+ (R00937, EC 1.5.1.3). Catalysed by dihydrofolate reductase: folA.
  Folinic acid <=> 5,10-Methenyltetrahydrofolate. ATP + Folinic acid + H+ <=> ADP + Orthophosphate + 5,10-Methenyltetrahydrofolate (R02301, EC 6.3.3.2). Catalysed by 5-formyltetrahydrofolate cyclo-ligase: AB7_10601.
  Tetrahydrofolate <=> 10-Formyltetrahydrofolate. L-Methionyl-tRNA + 10-Formyltetrahydrofolate <=> Tetrahydrofolate + N-Formylmethionyl-tRNA (R03940, EC 2.1.2.9). Catalysed by methionyl-tRNA formyltransferase: fmt (AB7_1021).
  Folate <=> Tetrahydrofolate. Tetrahydrofolate + 2 NADP+ <=> Folate + 2 NADPH + 2 H+ (R00940, EC 1.5.1.3). Catalysed by dihydrofolate reductase: folA.
  Dihydrofolate <=> Folate. Dihydrofolate + NADP+ <=> Folate + NADPH + H+ (R02236, EC 1.5.1.3). Catalysed by dihydrofolate reductase: folA.
  AMP <=> Adenine. AMP + H2O <=> Adenine + D-Ribose 5-phosphate (R00182, EC 3.2.2.4). Catalysed by AMP nucleosidase: AB7_9271.
  Adenosine <=> Adenine. Adenosine + Orthophosphate <=> Adenine + alpha-D-Ribose 1-phosphate (R01561, EC 2.4.2.1). Catalysed by purine-nucleoside/S-methyl-5'-thioadenosine phosphorylase / adenosine deaminase: AB7_4571.
  dATP <=> dADP. dATP + Pyruvate <=> dADP + Phosphoenolpyruvate (R01138, EC 2.7.1.40). Catalysed by pyruvate kinase: pyk.
  dADP <=> dAMP. ATP + dAMP <=> ADP + dADP (R01547, EC 2.7.4.3). Catalysed by adenylate kinase: adk, AB7_7981.
  dAMP <=> Deoxyadenosine. dAMP + H2O <=> Deoxyadenosine + Orthophosphate (R02088, EC 3.1.3.5). Catalysed by 5'/3'-nucleotidase: AB7_5661.
  Dimethylallyl diphosphate <=> tRNA containing 6-isopentenyladenosine. Dimethylallyl diphosphate + tRNA adenine <=> Diphosphate + tRNA containing 6-isopentenyladenosine (R01122, EC 2.5.1.75). Catalysed by tRNA dimethylallyltransferase: AB7_9081.
  3-Methyl-2-oxobutanoic acid <=> L-Valine. L-Valine + H2O + NAD+ <=> 3-Methyl-2-oxobutanoic acid + Ammonia + NADH + H+ (R01434, EC 1.4.1.9). Catalysed by leucine dehydrogenase: AB7_9001.
  3-Methyl-2-oxobutanoic acid <=> [Dihydrolipoyllysine-residue (2-methylpropanoyl)transferase] S-(2-methylpropanoyl)dihydrolipoyllysine. 3-Methyl-2-oxobutanoic acid + Enzyme N6-(lipoyl)lysine <=> [Dihydrolipoyllysine-residue (2-methylpropanoyl)transferase] S-(2-methylpropanoyl)dihydrolipoyllysine + CO2 (R01701, EC 1.2.4.4). Catalysed by 2-oxoisovalerate dehydrogenase E1 component: AB7_3581.
  2-Oxobutanoate <=> 2-(alpha-Hydroxypropyl)thiamine diphosphate. 2-Oxobutanoate + Thiamin diphosphate <=> 2-(alpha-Hydroxypropyl)thiamine diphosphate + CO2 (R10996, EC 1.2.4.4). Catalysed by 2-oxoisovalerate dehydrogenase E1 component: AB7_3581.
  2-(alpha-Hydroxypropyl)thiamine diphosphate <=> Enzyme N6-(S-propyldihydrolipoyl)lysine. 2-(alpha-Hydroxypropyl)thiamine diphosphate + Enzyme N6-(lipoyl)lysine <=> Enzyme N6-(S-propyldihydrolipoyl)lysine + Thiamin diphosphate (R10997, EC 1.2.4.4). Catalysed by 2-oxoisovalerate dehydrogenase E1 component: AB7_3581.
  (S)-3-Methyl-2-oxopentanoic acid <=> L-Isoleucine. L-Isoleucine + NAD+ + H2O <=> (S)-3-Methyl-2-oxopentanoic acid + Ammonia + NADH + H+ (R02196, EC 1.4.1.9). Catalysed by leucine dehydrogenase: AB7_9001.
  (S)-3-Methyl-2-oxopentanoic acid <=> [Dihydrolipoyllysine-residue (2-methylpropanoyl)transferase] S-(2-methylbutanoyl)dihydrolipoyllysine. (S)-3-Methyl-2-oxopentanoic acid + Enzyme N6-(lipoyl)lysine <=> [Dihydrolipoyllysine-residue (2-methylpropanoyl)transferase] S-(2-methylbutanoyl)dihydrolipoyllysine + CO2 (R04225, EC 1.2.4.4). Catalysed by 2-oxoisovalerate dehydrogenase E1 component: AB7_3581.
  D-Fructose 1-phosphate <=> Glycerone phosphate. D-Fructose 1-phosphate <=> Glycerone phosphate + D-Glyceraldehyde (R02568, EC 4.1.2.13). Catalysed by fructose-bisphosphate aldolase, class I: fbaB.
  CTP <=> CMP. CTP + H2O <=> CMP + Diphosphate (R00515, EC 3.6.1.-). Catalysed by nucleoside triphosphate pyrophosphatase: AB7_3481.
  CMP <=> Cytidine. CMP + H2O <=> Cytidine + Orthophosphate (R00511, EC 3.1.3.5). Catalysed by 5'/3'-nucleotidase: AB7_5661.
  CDP <=> CMP. ATP + CMP <=> ADP + CDP (R00512, EC 2.7.4.25). Catalysed by CMP/dCMP kinase: cmk (AB7_1901).
  dCTP <=> dUTP. dCTP + H2O <=> dUTP + Ammonia (R02325, EC 3.5.4.13). Catalysed by dCTP deaminase: dcd (AB7_4401).
  dUDP <=> dUMP. ATP + dUMP <=> ADP + dUDP (R02098, EC 2.7.4.9). Catalysed by dTMP kinase: AB7_5521.
  L-Serine <=> 5,10-Methylenetetrahydromethanopterin. L-Serine + 5,6,7,8-Tetrahydromethanopterin <=> 5,10-Methylenetetrahydromethanopterin + Glycine + H2O (R09099, EC 2.1.2.1). Catalysed by glycine hydroxymethyltransferase: glyA.
  Uroporphyrinogen I <=> Coproporphyrinogen I. Uroporphyrinogen I <=> Coproporphyrinogen I + 4 CO2 (R04972, EC 4.1.1.37). Catalysed by uroporphyrinogen decarboxylase: AB7_9311.
  UMP <=> UTP. UTP + H2O <=> UMP + Diphosphate (R00662, EC 3.6.1.-). Catalysed by nucleoside triphosphate pyrophosphatase: AB7_3481.
  UMP <=> Uridine. UMP + H2O <=> Uridine + Orthophosphate (R00963, EC 3.1.3.5). Catalysed by 5'/3'-nucleotidase: AB7_5661.
  Thiamin diphosphate <=> Thiamin triphosphate. Thiamin diphosphate + ADP <=> Thiamin triphosphate + AMP (R11319, EC 2.7.4.3). Catalysed by adenylate kinase: adk, AB7_7981.
  2-Polyprenyl-6-methoxy-1,4-benzoquinone <=> 2-Polyprenyl-3-methyl-6-methoxy-1,4-benzoquinone. 2-Polyprenyl-6-methoxy-1,4-benzoquinone + S-Adenosyl-L-methionine <=> 2-Polyprenyl-3-methyl-6-methoxy-1,4-benzoquinone + S-Adenosyl-L-homocysteine (R08774). Catalysed by demethylmenaquinone methyltransferase / 2-methoxy-6-polyprenyl-1,4-benzoquinol methylase: AB7_2511.
  Links Ubiquinol and Ubiquinone. 2 Ubiquinol + Oxygen + 4 H+ <=> 2 Ubiquinone + 2 H2O + 4 H+ (R11325, EC 7.1.1.7). Catalysed by cytochrome bd ubiquinol oxidase subunit I: AB7_7131, ubiquinol; cytochrome bd ubiquinol oxidase subunit II: ubiquinol, AB7_7111.
  meso-2,6-Diaminoheptanedioate <=> UDP-N-acetylmuramoyl-L-alanyl-gamma-D-glutamyl-meso-2,6-diaminopimelate. ATP + UDP-N-acetylmuramoyl-L-alanyl-D-glutamate + meso-2,6-Diaminoheptanedioate <=> ADP + Orthophosphate + UDP-N-acetylmuramoyl-L-alanyl-gamma-D-glutamyl-meso-2,6-diaminopimelate (R02788, EC 6.3.2.13). Catalysed by UDP-N-acetylmuramoyl-L-alanyl-D-glutamate--2,6-diaminopimelate ligase: murE (AB7_4071).
  UDP-N-acetylmuramoyl-L-alanyl-gamma-D-glutamyl-meso-2,6-diaminopimelate <=> UDP-N-acetylmuramoyl-L-alanyl-D-glutamyl-6-carboxy-L-lysyl-D-alanyl-D-alanine. ATP + UDP-N-acetylmuramoyl-L-alanyl-gamma-D-glutamyl-meso-2,6-diaminopimelate + D-Alanyl-D-alanine <=> ADP + Orthophosphate + UDP-N-acetylmuramoyl-L-alanyl-D-glutamyl-6-carboxy-L-lysyl-D-alanyl-D-alanine (R04617, EC 6.3.2.10). Catalysed by UDP-N-acetylmuramoyl-tripeptide--D-alanyl-D-alanine ligase: AB7_9211.
  UDP-N-acetylmuramoyl-L-alanyl-D-glutamyl-6-carboxy-L-lysyl-D-alanyl-D-alanine <=> Undecaprenyl-diphospho-N-acetylmuramoyl-L-alanyl-D-glutamyl-meso-2,6-diaminopimeloyl-D-alanyl-D-alanine. UDP-N-acetylmuramoyl-L-alanyl-D-glutamyl-6-carboxy-L-lysyl-D-alanyl-D-alanine + di-trans,poly-cis-Undecaprenyl phosphate <=> UMP + Undecaprenyl-diphospho-N-acetylmuramoyl-L-alanyl-D-glutamyl-meso-2,6-diaminopimeloyl-D-alanyl-D-alanine (R05630, EC 2.7.8.13). Catalysed by phospho-N-acetylmuramoyl-pentapeptide-transferase: AB7_9201.
  Undecaprenyl-diphospho-N-acetylmuramoyl-L-alanyl-D-glutamyl-meso-2,6-diaminopimeloyl-D-alanyl-D-alanine <=> Undecaprenyl-diphospho-N-acetylmuramoyl-(N-acetylglucosamine)-L-alanyl-D-glutamyl-meso-2,6-diaminopimeloyl-D-alanyl-D-alanine. Undecaprenyl-diphospho-N-acetylmuramoyl-L-alanyl-D-glutamyl-meso-2,6-diaminopimeloyl-D-alanyl-D-alanine + UDP-N-acetyl-alpha-D-glucosamine <=> Undecaprenyl-diphospho-N-acetylmuramoyl-(N-acetylglucosamine)-L-alanyl-D-glutamyl-meso-2,6-diaminopimeloyl-D-alanyl-D-alanine + UDP (R05032, EC 2.4.1.227). Catalysed by UDP-N-acetylglucosamine--N-acetylmuramyl-(pentapeptide) pyrophosphoryl-undecaprenol N-acetylglucosamine transferase: AB7_9141.
  Nicotinate D-ribonucleotide <=> Nicotinate D-ribonucleoside. Nicotinate D-ribonucleotide + H2O <=> Nicotinate D-ribonucleoside + Orthophosphate (R03346, EC 3.1.3.5). Catalysed by 5'/3'-nucleotidase: AB7_5661.
  dGDP <=> dGTP. dGTP + Pyruvate <=> dGDP + Phosphoenolpyruvate (R01858, EC 2.7.1.40). Catalysed by pyruvate kinase: pyk.
  dGDP <=> dGMP. ATP + dGMP <=> ADP + dGDP (R02090, EC 2.7.4.8). Catalysed by guanylate kinase: AB7_6931.
  dCDP <=> dCMP. ATP + dCMP <=> ADP + dCDP (R01665, EC 2.7.4.25). Catalysed by CMP/dCMP kinase: cmk.
  4-Methyl-2-oxopentanoate <=> L-Leucine. L-Leucine + H2O + NAD+ <=> 4-Methyl-2-oxopentanoate + Ammonia + NADH + H+ (R01088, EC 1.4.1.9). Catalysed by leucine dehydrogenase: AB7_9001.
  Links Enzyme N6-(lipoyl)lysine + 4-Methyl-2-oxopentanoate and [Dihydrolipoyllysine-residue (2-methylpropanoyl)transferase] S-(3-methylbutanoyl)dihydrolipoyllysine. 4-Methyl-2-oxopentanoate + Enzyme N6-(lipoyl)lysine <=> [Dihydrolipoyllysine-residue (2-methylpropanoyl)transferase] S-(3-methylbutanoyl)dihydrolipoyllysine + CO2 (R01702, EC 1.2.4.4). Catalysed by 2-oxoisovalerate dehydrogenase E1 component: AB7_3581.
  dTTP <=> dTMP. dTTP + H2O <=> dTMP + Diphosphate (R11323, EC 3.6.1.-). Catalysed by nucleoside triphosphate pyrophosphatase: AB7_3481.
  Thymidine <=> dTMP. dTMP + H2O <=> Thymidine + Orthophosphate (R01569, EC 3.1.3.5). Catalysed by 5'/3'-nucleotidase: AB7_5661.
  7,8-Diaminononanoate <=> 8-Amino-7-(carboxyamino)nonanoate. 7,8-Diaminononanoate + CO2 <=> 8-Amino-7-(carboxyamino)nonanoate (R12933, EC 6.3.3.3). Catalysed by dethiobiotin synthetase: bioD.
  Biotin <=> Biotinyl-5'-AMP. ATP + Biotin <=> Diphosphate + Biotinyl-5'-AMP (R01074, EC 6.3.4.15). Catalysed by BirA family transcriptional regulator, biotin operon repressor / biotin---[acetyl-CoA-carboxylase] ligase: birA (AB7_9601).
  Biotinyl-5'-AMP <=> Holo-[carboxylase]. Biotinyl-5'-AMP + Apo-[carboxylase] <=> AMP + Holo-[carboxylase] (R05145, EC 6.3.4.15). Catalysed by BirA family transcriptional regulator, biotin operon repressor / biotin---[acetyl-CoA-carboxylase] ligase: birA.
  Maltose <=> D-Glucose. Amylose + n D-Glucose <=> n Maltose (R05196, EC 2.4.1.25). Catalysed by 4-alpha-glucanotransferase: malQ.
  Tetrahydrobiopterin <=> 7,8-Dihydrobiopterin. Tetrahydrobiopterin + NADP+ <=> 7,8-Dihydrobiopterin + NADPH + H+ (R11765, EC 1.5.1.3). Catalysed by dihydrofolate reductase: folA.
  Reduced FMN <=> Prenylated FMNH2. Dimethylallyl phosphate + Reduced FMN <=> Prenylated FMNH2 + Orthophosphate (R11225, EC 2.5.1.129). Catalysed by flavin prenyltransferase: AB7_5621.
  D-Tagatose 6-phosphate <=> D-Tagatose 1,6-bisphosphate. D-Tagatose 6-phosphate + ATP <=> D-Tagatose 1,6-bisphosphate + ADP (R03236, EC 2.7.1.11). Catalysed by 6-phosphofructokinase 1: AB7_6471.
  D-Tagatose 6-phosphate <=> D-Tagatose 1,6-bisphosphate. CTP + D-Tagatose 6-phosphate <=> CDP + D-Tagatose 1,6-bisphosphate (R03237, EC 2.7.1.11). Catalysed by 6-phosphofructokinase 1: AB7_6471.
  D-Tagatose 6-phosphate <=> D-Tagatose 1,6-bisphosphate. UTP + D-Tagatose 6-phosphate <=> UDP + D-Tagatose 1,6-bisphosphate (R03238, EC 2.7.1.11). Catalysed by 6-phosphofructokinase 1: AB7_6471.
  D-Tagatose 6-phosphate <=> D-Tagatose 1,6-bisphosphate. ITP + D-Tagatose 6-phosphate <=> IDP + D-Tagatose 1,6-bisphosphate (R03239, EC 2.7.1.11). Catalysed by 6-phosphofructokinase 1: AB7_6471.
  3'-Phosphoadenylyl sulfate <=> Adenylyl sulfate. 3'-Phosphoadenylyl sulfate + H2O <=> Adenylyl sulfate + Orthophosphate (R00508, EC 3.1.3.7). Catalysed by 3'(2'), 5'-bisphosphate nucleotidase: AB7_8991.
  sn-Glycerol 3-phosphate <=> Glycerone phosphate. sn-Glycerol 3-phosphate + NAD+ <=> Glycerone phosphate + NADH + H+ (R00842, EC 1.1.1.94). Catalysed by glycerol-3-phosphate dehydrogenase (NAD(P)+): AB7_9711.
  sn-Glycerol 3-phosphate <=> Glycerone phosphate. sn-Glycerol 3-phosphate + NADP+ <=> Glycerone phosphate + NADPH + H+ (R00844, EC 1.1.1.94). Catalysed by glycerol-3-phosphate dehydrogenase (NAD(P)+): AB7_9711.
  CDP-diacylglycerol <=> Phosphatidylglycerophosphate. CDP-diacylglycerol + sn-Glycerol 3-phosphate <=> CMP + Phosphatidylglycerophosphate (R01801, EC 2.7.8.5). Catalysed by CDP-diacylglycerol---glycerol-3-phosphate 3-phosphatidyltransferase: AB7_1381, AB7_8731.
  D-Glucose 6-phosphate <=> D-Fructose 6-phosphate (R00771, EC 5.3.1.9). Catalysed by glucose-6-phosphate isomerase: pgi.
  Cys-Gly <=> Glycine + L-Cysteine. Cys-Gly + H2O <=> L-Cysteine + Glycine (R00899, EC 3.4.11.1). Catalysed by leucyl aminopeptidase: AB7_4461.
  R-S-Cysteinylglycine <=> S-Substituted L-cysteine. R-S-Cysteinylglycine + H2O <=> S-Substituted L-cysteine + Glycine (R04951, EC 3.4.11.1). Catalysed by leucyl aminopeptidase: AB7_4461.
  ITP <=> IMP. ITP + H2O <=> IMP + Diphosphate (R00720, EC 3.6.1.66). Catalysed by XTP/dITP diphosphohydrolase: AB7_10481.
  ITP <=> IDP. ATP + IDP <=> ADP + ITP (R00722, EC 2.7.4.6). Catalysed by nucleoside-diphosphate kinase: ndk.
  Acyl-[acyl-carrier protein] <=> trans-2,3-Dehydroacyl-[acyl-carrier protein]. Acyl-[acyl-carrier protein] + NADP+ <=> trans-2,3-Dehydroacyl-[acyl-carrier protein] + NADPH + H+ (R01404, EC 1.3.1.10). Catalysed by enoyl-[acyl-carrier protein] reductase I: AB7_4201.
  Deoxycytidine <=> dCMP. dCMP + H2O <=> Deoxycytidine + Orthophosphate (R01664, EC 3.1.3.5). Catalysed by 5'/3'-nucleotidase: AB7_5661.
  Nicotinamide-beta-riboside <=> Nicotinamide D-ribonucleotide. Nicotinamide D-ribonucleotide + H2O <=> Nicotinamide-beta-riboside + Orthophosphate (R02323, EC 3.1.3.5). Catalysed by 5'/3'-nucleotidase: AB7_5661.
  Deoxyuridine <=> dUMP. dUMP + H2O <=> Deoxyuridine + Orthophosphate (R02102, EC 3.1.3.5). Catalysed by 5'/3'-nucleotidase: AB7_5661.
  beta-D-Fructose 6-phosphate <=> alpha-D-Glucose 6-phosphate. alpha-D-Glucose 6-phosphate <=> beta-D-Fructose 6-phosphate (R02740, EC 5.3.1.9). Catalysed by glucose-6-phosphate isomerase: pgi.
  3-Oxoacyl-[acyl-carrier protein] <=> (3R)-3-Hydroxyacyl-[acyl-carrier protein]. (3R)-3-Hydroxyacyl-[acyl-carrier protein] + NADP+ <=> 3-Oxoacyl-[acyl-carrier protein] + NADPH + H+ (R02767, EC 1.1.1.100). Catalysed by 3-oxoacyl-[acyl-carrier protein] reductase: fabG, AB7_7611.
  (3R)-3-Hydroxyacyl-[acyl-carrier protein] <=> trans-2,3-Dehydroacyl-[acyl-carrier protein]. (3R)-3-Hydroxyacyl-[acyl-carrier protein] <=> trans-2,3-Dehydroacyl-[acyl-carrier protein] + H2O (R10208, EC 4.2.1.59). Catalysed by 3-hydroxyacyl-[acyl-carrier-protein] dehydratase: fabZ.
  UDP-N-acetylmuramoyl-L-alanine <=> UDP-N-acetylmuramoyl-L-alanyl-D-glutamate. ATP + UDP-N-acetylmuramoyl-L-alanine + D-Glutamate <=> ADP + Orthophosphate + UDP-N-acetylmuramoyl-L-alanyl-D-glutamate (R02783, EC 6.3.2.9). Catalysed by UDP-N-acetylmuramoylalanine--D-glutamate ligase: AB7_9191.
  UDP-N-acetylmuramoyl-L-alanyl-gamma-D-glutamyl-L-lysine <=> UDPMurNAc(oyl-L-Ala-D-gamma-Glu-L-Lys-D-Ala-D-Ala). ATP + UDP-N-acetylmuramoyl-L-alanyl-gamma-D-glutamyl-L-lysine + D-Alanyl-D-alanine <=> ADP + Orthophosphate + UDPMurNAc(oyl-L-Ala-D-gamma-Glu-L-Lys-D-Ala-D-Ala) (R04573, EC 6.3.2.10). Catalysed by UDP-N-acetylmuramoyl-tripeptide--D-alanyl-D-alanine ligase: AB7_9211.
  UDPMurNAc(oyl-L-Ala-D-gamma-Glu-L-Lys-D-Ala-D-Ala) <=> MurAc(oyl-L-Ala-D-gamma-Glu-L-Lys-D-Ala-D-Ala)-diphospho-undecaprenol. UDPMurNAc(oyl-L-Ala-D-gamma-Glu-L-Lys-D-Ala-D-Ala) + di-trans,poly-cis-Undecaprenyl phosphate <=> UMP + MurAc(oyl-L-Ala-D-gamma-Glu-L-Lys-D-Ala-D-Ala)-diphospho-undecaprenol (R05629, EC 2.7.8.13). Catalysed by phospho-N-acetylmuramoyl-pentapeptide-transferase: AB7_9201.
  MurAc(oyl-L-Ala-D-gamma-Glu-L-Lys-D-Ala-D-Ala)-diphospho-undecaprenol <=> Undecaprenyl-diphospho-N-acetylmuramoyl-(N-acetylglucosamine)-L-alanyl-gamma-D-glutamyl-L-lysyl-D-alanyl-D-alanine. MurAc(oyl-L-Ala-D-gamma-Glu-L-Lys-D-Ala-D-Ala)-diphospho-undecaprenol + UDP-N-acetyl-alpha-D-glucosamine <=> Undecaprenyl-diphospho-N-acetylmuramoyl-(N-acetylglucosamine)-L-alanyl-gamma-D-glutamyl-L-lysyl-D-alanyl-D-alanine + UDP (R05662, EC 2.4.1.227). Catalysed by UDP-N-acetylglucosamine--N-acetylmuramyl-(pentapeptide) pyrophosphoryl-undecaprenol N-acetylglucosamine transferase: AB7_9141.
  XTP <=> Xanthosine 5'-phosphate. XTP + H2O <=> Xanthosine 5'-phosphate + Diphosphate (R02720, EC 3.6.1.66). Catalysed by XTP/dITP diphosphohydrolase: AB7_10481.
  UDP-N-acetylmuramoyl-L-alanine <=> UDP-N-acetylmuramate. ATP + UDP-N-acetylmuramate + L-Alanine <=> ADP + Orthophosphate + UDP-N-acetylmuramoyl-L-alanine (R03193, EC 6.3.2.8). Catalysed by UDP-N-acetylmuramate--alanine ligase: AB7_9131.
  3'-AMP <=> Adenosine. 3'-AMP + H2O <=> Adenosine + Orthophosphate (R01562, EC 3.1.3.6). Catalysed by 5'/3'-nucleotidase: AB7_5661.
  3'-UMP <=> Uridine. 3'-UMP + H2O <=> Uridine + Orthophosphate (R01877, EC 3.1.3.6). Catalysed by 5'/3'-nucleotidase: AB7_5661.
  L-Selenocysteine <=> L-Alanine + Hydrogen selenide. L-Selenocysteine + Reduced acceptor <=> Hydrogen selenide + L-Alanine + Acceptor (R03599, EC 4.4.1.16). Catalysed by cysteine desulfurase / selenocysteine lyase: AB7_0611.
  Glutaminyl-tRNA <=> L-Glutamyl-tRNA(Gln). Glutaminyl-tRNA + L-Glutamate + Orthophosphate + ADP <=> L-Glutamyl-tRNA(Gln) + L-Glutamine + ATP + H2O (R03905, EC 6.3.5.7). Catalysed by aspartyl-tRNA(Asn)/glutamyl-tRNA(Gln) amidotransferase subunit A: gatA (AB7_3211); aspartyl-tRNA(Asn)/glutamyl-tRNA(Gln) amidotransferase subunit B: gatB (AB7_3221); aspartyl-tRNA(Asn)/glutamyl-tRNA(Gln) amidotransferase subunit C: gatC (AB7_3201).
  3'-CMP <=> Cytidine. 3'-CMP + H2O <=> Cytidine + Orthophosphate (R02370, EC 3.1.3.6). Catalysed by 5'/3'-nucleotidase: AB7_5661.
  L-Selenomethionine <=> Selenomethionyl-tRNA(Met). ATP + L-Selenomethionine + tRNA(Met) <=> AMP + Diphosphate + Selenomethionyl-tRNA(Met) (R04773, EC 6.1.1.10). Catalysed by methionyl-tRNA synthetase: metG (AB7_6911).
  Guanosine 3'-phosphate <=> Guanosine. Guanosine 3'-phosphate + H2O <=> Guanosine + Orthophosphate (R02148, EC 3.1.3.6). Catalysed by 5'/3'-nucleotidase: AB7_5661.
  (R)-Lipoate <=> Lipoyl-AMP. ATP + (R)-Lipoate <=> Diphosphate + Lipoyl-AMP (R07770, EC 6.3.1.20). Catalysed by lipoate---protein ligase: AB7_1341, AB7_3861.
  (R)-Lipoate <=> Enzyme N6-(lipoyl)lysine. ATP + (R)-Lipoate + [Lipoyl-carrier protein]-L-lysine <=> Protein N6-(lipoyl)lysine + AMP + Diphosphate (R11143, EC 6.3.1.20). Catalysed by lipoate---protein ligase: AB7_1341, AB7_3861.
  H. pylori KDO2-lipid IVA <=> Stearoyl-KDO2-lipid IVA. Octadecanoyl-[acyl-carrier protein] + H. pylori KDO2-lipid IVA <=> Stearoyl-KDO2-lipid IVA + Acyl-carrier protein (R12193, EC 2.3.1.-). Catalysed by Kdo2-lipid IVA lauroyltransferase/acyltransferase: AB7_7161.
  Acyl-[acyl-carrier protein] <=> Acyl phosphate. Acyl-[acyl-carrier protein] + Orthophosphate <=> Acyl phosphate + Acyl-carrier protein (R12240, EC 2.3.1.274). Catalysed by phosphate acyltransferase: AB7_8581.
  (R)-Lipoate <=> Lipoylprotein. ATP + (R)-Lipoate + Glycine cleavage system H <=> Lipoylprotein + AMP + Diphosphate (R12433, EC 6.3.1.20). Catalysed by lipoate---protein ligase: AB7_1341, AB7_3861.
  Dihydrolipoate <=> Dihydrolipoyl-AMP. ATP + Dihydrolipoate <=> Dihydrolipoyl-AMP + Diphosphate (R12434). Catalysed by lipoate---protein ligase: AB7_1341, AB7_3861.
  Acyl-[acyl-carrier protein] + Malonyl-[acyl-carrier protein] <=> 3-Oxoacyl-[acyl-carrier protein] + CO2 + Acyl-carrier protein (R02768, EC 2.3.1.179). Catalysed by 3-oxoacyl-[acyl-carrier-protein] synthase II: fabF.

Other genes on the map:
  atpA (AB7_7281): putative V-type ATP synthase alpha chain [K02117; EC 7.1.2.2, 7.2.2.1]
  atpB (AB7_7271): putative V-type ATP synthase beta chain [K02118]
  atpD (AB7_7261): putative V-type ATP synthase subunit [K02120]
  AB7_7301: putative V-type ATP synthase subunit E [K02121]
  atpI (AB7_7251): putative V-type sodium ATP synthase subunit I [K02123]
  atpK (AB7_7231): putative V-type sodium ATP synthase subunit K [K02124]
  AB7_4051: probable penicillin-binding protein [K03587; EC 3.4.16.4]
  AB7_0761: putative D-alanyl-d-alanine carboxypeptidase [K07258; EC 3.4.16.4]

Modules complete in this genome:
  Pyrimidine ribonucleotide biosynthesis, UMP => UDP/UTP,CDP/CTP (M00052)
  Deoxyribonucleotide biosynthesis, ADP/GDP/CDP/UDP => dATP/dGTP/dCTP/dUTP (M00053)
  Citrate cycle, second carbon oxidation, 2-oxoglutarate => oxaloacetate (M00011)
  Glycolysis, core module involving three-carbon compounds (M00002)
  Pentose phosphate pathway (Pentose phosphate cycle) (M00004)
  Pentose phosphate pathway, oxidative phase, glucose-6P => ribulose-5P (M00006)
  Pentose phosphate pathway, non-oxidative phase, fructose-6P => ribose-5P (M00007)
  Heme biosynthesis, plants and bacteria, glutamate => heme (M00121)
  Biotin biosynthesis, pimeloyl-ACP/CoA => biotin (M00123)
  Fatty acid biosynthesis, initiation (M00082)
  Fatty acid biosynthesis, elongation (M00083)
  Pyruvate oxidation, pyruvate => acetyl-CoA (M00307)
  Phosphatidylethanolamine (PE) biosynthesis, PA => PS => PE (M00093)
  Glycogen biosynthesis, glucose-1P => glycogen/starch (M00854)
  UDP-GlcNAc biosynthesis, prokaryotes, Fru-6P => UDP-GlcNAc (M00909)
  UDP-MurNAc biosynthesis, Fru-6P => UDP-MurNAc (M00995)

Related pathways:
  Glycolysis / Gluconeogenesis; Citrate cycle (TCA cycle); Pentose phosphate pathway; Fructose and mannose metabolism; Fatty acid biosynthesis; Ubiquinone and other terpenoid-quinone biosynthesis; Oxidative phosphorylation; Purine metabolism; Pyrimidine metabolism; Alanine, aspartate and glutamate metabolism; Glycine, serine and threonine metabolism; Monobactam biosynthesis; Cysteine and methionine metabolism; Valine, leucine and isoleucine degradation; Valine, leucine and isoleucine biosynthesis; Lysine biosynthesis; Lysine degradation; Arginine and proline metabolism; Phenylalanine, tyrosine and tryptophan biosynthesis; Selenocompound metabolism; D-Amino acid metabolism; Glutathione metabolism; Starch and sucrose metabolism; Amino sugar and nucleotide sugar metabolism; Lipopolysaccharide biosynthesis; O-Antigen nucleotide sugar biosynthesis; Peptidoglycan biosynthesis; Glycerolipid metabolism; Glycerophospholipid metabolism; Pyruvate metabolism; Glyoxylate and dicarboxylate metabolism; Propanoate metabolism; One carbon pool by folate; Methane metabolism; Carbon fixation by Calvin cycle; Other carbon fixation pathways; Thiamine metabolism; Riboflavin metabolism; Nicotinate and nicotinamide metabolism; Pantothenate and CoA biosynthesis; Biotin metabolism; Lipoic acid metabolism; Folate biosynthesis; Porphyrin metabolism; Terpenoid backbone biosynthesis; Sulfur metabolism
